Cardiolipin Biosynthesis CL(18:1(9Z)/20:5(5Z,8Z,11Z,14Z,17Z)/20:4(5Z,8Z,11Z,14Z)/22:6(4Z,7Z,10Z,13Z,16Z,19Z)) (PW298918)

Organism: Mus musculus
Category: Metabolic
Propagated by homology from PW217547

Summary:
Cardiolipin (CL) is an important component of the inner mitochondrial membrane where it constitutes about 20% of the total lipid composition. It is essential for the optimal function of numerous enzymes that are involved in mitochondrial energy metabolism (Wikipedia). Cardiolipin biosynthesis occurs mainly in the mitochondria, but there also exists an alternative synthesis route for CDP-diacylglycerol that takes place in the endoplasmic reticulum. This second route may supplement this pathway. All membrane-localized enzymes are coloured dark green in the image. First, dihydroxyacetone phosphate (or glycerone phosphate) from glycolysis is used by the cytosolic enzyme glycerol-3-phosphate dehydrogenase [NAD(+)] to synthesize sn-glycerol 3-phosphate. Second, the mitochondrial outer membrane enzyme glycerol-3-phosphate acyltransferase esterifies an acyl-group to the sn-1 position of sn-glycerol 3-phosphate to form 1-acyl-sn-glycerol 3-phosphate (lysophosphatidic acid or LPA). Third, the enzyme 1-acyl-sn-glycerol-3-phosphate acyltransferase converts LPA into phosphatidic acid (PA or 1,2-diacyl-sn-glycerol 3-phosphate) by esterifying an acyl-group to the sn-2 position of the glycerol backbone. PA is then transferred to the inner mitochondrial membrane to continue cardiolipin synthesis. Fourth, magnesium-dependent phosphatidate cytidylyltransferase catalyzes the conversion of PA into CDP-diacylglycerol. Fifth, CDP-diacylglycerol--glycerol-3-phosphate 3-phosphatidyltransferase synthesizes phosphatidylglycerophosphate (PGP). Sixth, phosphatidylglycerophosphatase and protein-tyrosine phosphatase dephosphorylates PGP to form phosphatidylglycerol (PG). Last, cardiolipin synthase catalyzes the synthesis of cardiolipin by transferring a phosphatidyl group from a second CDP-diacylglycerol to PG. It requires a divalent metal cation cofactor.

Proteins:
Glycerol-3-phosphate dehydrogenase [NAD(+)], cytoplasmic (Gpd1, P13707); Glycerol-3-phosphate dehydrogenase [NAD(+)], cytoplasmic (Gpd1, Q5DTS5); 1-Acyl-sn-glycerol-3-phosphate acyltransferase epsilon (Agpat5, Q9D1E8); 1-acyl-sn-glycerol-3-phosphate acyltransferase epsilon (Agpat5, Q8CGN6); Phosphatidate cytidylyltransferase 2 (Cds2, Q99L43); Phosphatidate cytidylyltransferase 2 (Cds2, Q6NSU1); CDP-diacylglycerol--glycerol-3-phosphate 3-phosphatidyltransferase, mitochondrial (Pgs1, Q8BHF7); CDP-diacylglycerol--glycerol-3-phosphate 3-phosphatidyltransferase, mitochondrial (Pgs1, Q8R4R7); Phosphatidylglycerophosphatase and protein-tyrosine phosphatase 1 (Ptpmt1, Q66GT5); Phosphatidylglycerophosphatase and protein-tyrosine phosphatase 1 (Ptpmt1, Q9D622); Glycerol-3-phosphate acyltransferase; Cardiolipin synthase

Genes in the diagram:
Gpam, Crls1

Metabolites:
CDP-DG(18:1(9Z)/20:5(5Z,8Z,11Z,14Z,17Z)); CDP-DG(20:4(5Z,8Z,11Z,14Z)/22:6(4Z,7Z,10Z,13Z,16Z,19Z)); Coenzyme A; Cytidine monophosphate; Cytidine triphosphate; Dihydroxyacetone phosphate; Eicosapentaenoyl-CoA; Glycerol 3-phosphate; Hydrogen Ion; LysoPA(18:1(9Z)/0:0); NAD; NADH; Oleoyl-CoA; PA(18:1(9Z)/20:5(5Z,8Z,11Z,14Z,17Z)); PG(16:0/16:0); PGP(18:1(9Z)/20:5(5Z,8Z,11Z,14Z,17Z)); Phosphate; Pyrophosphate; Water

Reactions among these elements:
1. Dihydroxyacetone phosphate + NADH => Glycerol 3-phosphate + NAD; catalysed by Glycerol-3-phosphate dehydrogenase [NAD(+)], cytoplasmic (Gpd1)
2. CDP-DG(18:1(9Z)/20:5(5Z,8Z,11Z,14Z,17Z)) + Glycerol 3-phosphate => PGP(18:1(9Z)/20:5(5Z,8Z,11Z,14Z,17Z)) + Cytidine monophosphate; catalysed by CDP-diacylglycerol--glycerol-3-phosphate 3-phosphatidyltransferase, mitochondrial
3. Oleoyl-CoA + Glycerol 3-phosphate => Coenzyme A + LysoPA(18:1(9Z)/0:0); catalysed by Glycerol-3-phosphate acyltransferase (Gpam), glycerol-3-phosphate acyltransferase
4. LysoPA(18:1(9Z)/0:0) + Eicosapentaenoyl-CoA => Coenzyme A + PA(18:1(9Z)/20:5(5Z,8Z,11Z,14Z,17Z)); catalysed by 1-Acyl-sn-glycerol-3-phosphate acyltransferase epsilon